Degradation of aromatic compounds - Diaphorobacter sp. MNS-0
KEGG pathway dim01220
Organism: Diaphorobacter sp. MNS-0 (Prokaryotes > Bacteria > Betaproteobacteria > Diaphorobacter)
Projected from a reference pathway through KEGG orthologs, so not all of it need apply to this organism.
Only part of this genome's gene assignments is listed here.
Class: Pathway map

Microorganisms are known to be capable of degrading diverse chemical substances including man-made chemicals in the environment that are mostly aromatic compounds. This diagram illustrates combination patterns of reaction modules for biodegradation of aromatic compounds, consisting of three main types of ring dihydroxylation modules, followed by meta- or ortho-cleavage modules, together with an optional preprocessing module for converting methyl group to carboxyl group on the aromatic ring.

## Catechol ortho-cleavage, catechol => 3-oxoadipate (module M00568, complete in this genome)
(1) Catechol => cis,cis-Muconate. Reaction R00817.
(2) cis,cis-Muconate => (S)-5-Oxo-2,5-dihydrofuran-2-acetate. Reaction R06989.
(3) (S)-5-Oxo-2,5-dihydrofuran-2-acetate <=> 2-Oxo-2,3-dihydrofuran-5-acetate (R06990, EC 5.3.3.4). Catalysed by muconolactone D-isomerase: catC (K2L43_00825).
(4) 2-Oxo-2,3-dihydrofuran-5-acetate => 3-Oxoadipate. 2-Oxo-2,3-dihydrofuran-5-acetate + H2O <=> 3-Oxoadipate (R02991, EC 3.1.1.24). Catalysed by 3-oxoadipate enol-lactonase: pcaD (K2L43_15325).

## Catechol meta-cleavage, catechol => acetyl-CoA / 4-methylcatechol => propanoyl-CoA (module M00569, partly present)
(1) Catechol => 2-Hydroxymuconate semialdehyde. Catechol + Oxygen <=> 2-Hydroxymuconate semialdehyde (R00816, EC 1.13.11.2). Catalysed by catechol 2,3-dioxygenase: K2L43_01245.
(2) 2-Hydroxymuconate semialdehyde => 2-Hydroxymuconate. Reaction R02762.
(3) 2-Hydroxymuconate <=> gamma-Oxalocrotonate (R03966, EC 5.3.2.6). Catalysed by 4-oxalocrotonate tautomerase: K2L43_01300, K2L43_01860.
(4) gamma-Oxalocrotonate => 2-Hydroxy-2,4-pentadienoate. gamma-Oxalocrotonate <=> 2-Hydroxy-2,4-pentadienoate + CO2 (R02602, EC 4.1.1.77). Catalysed by 2-oxo-3-hexenedioate decarboxylase: dmpH (K2L43_01290).
  Alternative to steps 2-4: 2-Hydroxymuconate semialdehyde => 2-Hydroxy-2,4-pentadienoate. 2-Hydroxy-2,4-pentadienoate + Formate <=> 2-Hydroxymuconate semialdehyde + H2O (R02604, EC 3.7.1.9). Catalysed by 2-hydroxymuconate-semialdehyde hydrolase: K2L43_01260.
(5) 2-Hydroxy-2,4-pentadienoate => 4-Hydroxy-2-oxopentanoate. 2-Hydroxy-2,4-pentadienoate + H2O <=> 4-Hydroxy-2-oxopentanoate (R02601, EC 4.2.1.80). Catalysed by 2-oxopent-4-enoate/cis-2-oxohex-4-enoate hydratase: dmpE (K2L43_01275).
(6) 4-Hydroxy-2-oxopentanoate => Pyruvate + Acetaldehyde. Acetaldehyde + Pyruvate <=> 4-Hydroxy-2-oxopentanoate (R00750, EC 4.1.3.39). Catalysed by 4-hydroxy 2-oxovalerate aldolase: dmpG (K2L43_12575); 4-hydroxy-2-oxovalerate/4-hydroxy-2-oxohexanoate aldolase: dmpG (K2L43_01285).
(7) Acetaldehyde => Acetyl-CoA. Reaction R00228.
(8) New starting compound: 4-Methylcatechol => 2-Hydroxy-5-methyl-cis,cis-muconic semialdehyde. 4-Methylcatechol + Oxygen <=> 2-Hydroxy-5-methyl-cis,cis-muconic semialdehyde (R05295, EC 1.13.11.2). Catalysed by catechol 2,3-dioxygenase: K2L43_01245.
(9) 2-Hydroxy-5-methyl-cis,cis-muconic semialdehyde => 2-Hydroxy-5-methyl-cis,cis-muconate. Reaction R05353.
(10) 2-Hydroxy-5-methyl-cis,cis-muconate <=> 2-Oxo-5-methyl-cis-muconate (R05389, EC 5.3.2.6). Catalysed by 4-oxalocrotonate tautomerase: K2L43_01300, K2L43_01860.
(11) 2-Oxo-5-methyl-cis-muconate => 2-Hydroxy-cis-hex-2,4-dienoate. 2-Oxo-5-methyl-cis-muconate <=> 2-Hydroxy-cis-hex-2,4-dienoate + CO2 (R05374, EC 4.1.1.77). Catalysed by 2-oxo-3-hexenedioate decarboxylase: dmpH.
  Alternative to steps 9-11: 2-Hydroxy-5-methyl-cis,cis-muconic semialdehyde => 2-Hydroxy-cis-hex-2,4-dienoate. 2-Hydroxy-5-methyl-cis,cis-muconic semialdehyde + H2O <=> Formate + 2-Hydroxy-cis-hex-2,4-dienoate (R05865, EC 3.7.1.9). Catalysed by 2-hydroxymuconate-semialdehyde hydrolase: K2L43_01260.
(12) 2-Hydroxy-cis-hex-2,4-dienoate => 4-Hydroxy-2-oxohexanoic acid. 2-Hydroxy-cis-hex-2,4-dienoate + H2O <=> 4-Hydroxy-2-oxohexanoic acid (R05864, EC 4.2.1.132). Catalysed by 2-oxopent-4-enoate/cis-2-oxohex-4-enoate hydratase: dmpE.
(13) 4-Hydroxy-2-oxohexanoic acid => Pyruvate + Propanal. Propanal + Pyruvate <=> 4-Hydroxy-2-oxohexanoic acid (R05298, EC 4.1.3.43). Catalysed by 4-hydroxy-2-oxovalerate/4-hydroxy-2-oxohexanoate aldolase: dmpG.
(14) Propanal => Propanoyl-CoA. Reaction R09097.

## Further reactions
  cis-2,3-Dihydro-2,3-dihydroxybiphenyl => Biphenyl-2,3-diol. cis-2,3-Dihydro-2,3-dihydroxybiphenyl + NAD+ <=> Biphenyl-2,3-diol + NADH + H+ (R05239, EC 1.3.1.56). Catalysed by cis-2,3-dihydrobiphenyl-2,3-diol dehydrogenase: hcaB (K2L43_12695).
  cis-2,3-Dihydro-2,3-dihydroxy-4'-chlorobiphenyl => 2,3-Dihydroxy-4'-chlorobiphenyl. cis-2,3-Dihydro-2,3-dihydroxy-4'-chlorobiphenyl + NAD+ <=> 2,3-Dihydroxy-4'-chlorobiphenyl + NADH + H+ (R05241, EC 1.3.1.56). Catalysed by cis-2,3-dihydrobiphenyl-2,3-diol dehydrogenase: hcaB.
  trans-o-Hydroxybenzylidenepyruvate => Salicylaldehyde. Salicylaldehyde + Pyruvate <=> trans-o-Hydroxybenzylidenepyruvate + H2O (R05136, EC 4.1.2.45). Catalysed by trans-o-hydroxybenzylidenepyruvate hydratase-aldolase: K2L43_12610.
  p-Cumate => cis-2,3-Dihydroxy-2,3-dihydro-p-cumate. p-Cumate + Oxygen + NADH + H+ <=> cis-2,3-Dihydroxy-2,3-dihydro-p-cumate + NAD+ (R05247, EC 1.14.12.25). Catalysed by p-cumate 2,3-dioxygenase ferredoxin component: K2L43_12555.
  Benzene => Phenol. Benzene + Oxygen + NADH + H+ <=> Phenol + NAD+ + H2O (R10042, EC 1.14.13.244). Catalysed by phenol/toluene 2-monooxygenase (NADH) P0/A0: K2L43_01210.
  Phenol => Catechol. Phenol + Oxygen + NADH + H+ <=> Catechol + NAD+ + H2O (R10043, EC 1.14.13.244). Catalysed by phenol/toluene 2-monooxygenase (NADH) P0/A0: K2L43_01210.
  Phthalate => cis-4,5-Dihydroxycyclohexa-1(6),2-diene-1,2-dicarboxylate. Phthalate + Oxygen + NADH + H+ <=> cis-4,5-Dihydroxycyclohexa-1(6),2-diene-1,2-dicarboxylate + NAD+ (R03630, EC 1.14.12.7). Catalysed by phthalate 4,5-dioxygenase reductase component: K2L43_12480.
  2,3-Dihydroxytoluene => 2-Hydroxy-6-keto-2,4-heptadienoate. 2,3-Dihydroxytoluene + Oxygen <=> 2-Hydroxy-6-keto-2,4-heptadienoate (R04089, EC 1.13.11.2). Catalysed by catechol 2,3-dioxygenase: K2L43_01245.
  Toluene => o-Cresol. Toluene + Oxygen + NADH + H+ <=> o-Cresol + NAD+ + H2O (R03560, EC 1.14.13.243). Catalysed by phenol/toluene 2-monooxygenase (NADH) P0/A0: K2L43_01210.
  o-Cresol => 2,3-Dihydroxytoluene. o-Cresol + Oxygen + NADH + H+ <=> 2,3-Dihydroxytoluene + NAD+ + H2O (R03608, EC 1.14.13.243). Catalysed by phenol/toluene 2-monooxygenase (NADH) P0/A0: K2L43_01210.
  3-Vinylcatechol => 2-Hydroxy-6-oxoocta-2,4,7-trienoate. 3-Vinylcatechol + Oxygen <=> 2-Hydroxy-6-oxoocta-2,4,7-trienoate (R05404, EC 1.13.11.2). Catalysed by catechol 2,3-dioxygenase: K2L43_01245.
  2-Hydroxy-6-oxoocta-2,4,7-trienoate => Acrylic acid + 2-Hydroxy-2,4-pentadienoate. 2-Hydroxy-6-oxoocta-2,4,7-trienoate + H2O <=> 2-Hydroxy-2,4-pentadienoate + Acrylic acid (R05362, EC 3.7.1.9). Catalysed by 2-hydroxymuconate-semialdehyde hydrolase: K2L43_01260.
  Ethylbenzene => cis-1,2-Dihydro-3-ethylcatechol. Ethylbenzene + Oxygen + NADH + H+ <=> cis-1,2-Dihydro-3-ethylcatechol + NAD+ (R05440, EC 1.14.12.-). Catalysed by ethylbenzene dioxygenase ferredoxin component: K2L43_12705.
  1-Hydroxymethylnaphthalene => 1-Naphthaldehyde. 1-Hydroxymethylnaphthalene + NAD+ <=> 1-Naphthaldehyde + NADH + H+ (R06917, EC 1.1.1.1). Catalysed by alcohol dehydrogenase, propanol-preferring: adhP (K2L43_10350).
  (2-Naphthyl)methanol => 2-Naphthaldehyde. (2-Naphthyl)methanol + NAD+ <=> 2-Naphthaldehyde + NADH + H+ (R06927, EC 1.1.1.1). Catalysed by alcohol dehydrogenase, propanol-preferring: adhP.

## Modules complete in this genome
  Catechol ortho-cleavage, catechol => 3-oxoadipate (M00568)
